One subsystem of The Consensus Genome-Scale Metabolic Model of Yeast (hongzhonglu/digital_cell_course), a genome-scale metabolic model of Saccharomyces cerevisiae S288C: 25 reactions and 25 genes.

1. arginyl-tRNA synthetase, EC 6.1.1.19
   ATP + L-arginine + tRNA(Arg) => AMP + Arg-tRNA(Arg) + diphosphate  (cytoplasm)
   Genes: YDR341C

2. Asparaginyl-tRNA synthetase, EC 6.1.1.22
   ATP + L-asparagine + tRNA(Asn) => AMP + Asn-tRNA(Asn) + diphosphate  (cytoplasm)
   Genes: DED81 [YHR019C]
   Evidence: PMID 9605503

3. Aspartyl-tRNA synthetase, EC 6.1.1.12
   ATP + L-aspartate + tRNA(Asp) => AMP + Asp-tRNA(Asp) + diphosphate  (cytoplasm)
   Genes: DPS1 [YLL018C]
   Evidence: PMID 3902099

4. cysteinyl-tRNA synthetase, EC 6.1.1.16
   ATP + L-cysteine + tRNA(Cys) => AMP + Cys-tRNA(Cys) + diphosphate  (cytoplasm)
   Genes: CRS1 [YNL247W]
   Evidence: PMID 9523015

5. glutaminyl-tRNA synthetase, EC 6.1.1.18
   ATP + L-glutamine + tRNA(Gln) => AMP + diphosphate + Gln-tRNA(Gln)  (cytoplasm)
   Genes: GLN4 [YOR168W]
   Evidence: PMID 2991203

6. glutamyl-tRNA synthetase, EC 6.1.1.17
   ATP + L-glutamate + tRNA(Glu) => AMP + diphosphate + Glu-tRNA(Glu)  (cytoplasm)
   Genes: GUS1 [YGL245W]

7. histidyl-tRNA synthetase, EC 6.1.1.21
   ATP + L-histidine + tRNA(His) => AMP + diphosphate + His-tRNA(His)  (cytoplasm)
   Genes: HTS1 [YPR033C]
   Evidence: PMID 1459448

8. histidyl-tRNA synthetase, EC 6.1.1.21
   ATP + L-histidine + tRNA(His) => AMP + diphosphate + His-tRNA(His)  (mitochondrion)
   Genes: HTS1 [YPR033C]
   Evidence: PMID 1459448

9. isoleucyl-tRNA synthetase, EC 6.1.1.5
   ATP + L-isoleucine + tRNA(Ile) => AMP + diphosphate + Ile-tRNA(Ile)  (cytoplasm)
   Genes: ILS1 [YBL076C]
   Evidence: PMID 7619074

10. leucyl-tRNA synthetase, EC 6.1.1.4
   ATP + L-leucine + tRNA(Leu) => AMP + diphosphate + Leu-tRNA(Leu)  (cytoplasm)
   Genes: CDC60 [YPL160W]
   Evidence: PMID 9742237

11. lysyl-tRNA synthetase, EC 6.1.1.6
   ATP + L-lysine + tRNA(Lys) => AMP + diphosphate + Lys-tRNA(Lys)  (cytoplasm)
   Genes: KRS1 [YDR037W]
   Evidence: PMID 2903861

12. methionyl-tRNA synthetase, EC 6.1.1.10
   ATP + L-methionine + tRNA(Met) => AMP + diphosphate + Met-tRNA(Met)  (cytoplasm)
   Genes: MES1 [YGR264C]
   Evidence: PMID 6304034

13. phenylalanyl-tRNA synthetase, EC 6.1.1.20
   ATP + L-phenylalanine + tRNA(Phe) => AMP + diphosphate + Phe-tRNA(Phe)  (cytoplasm)
   Genes: FRS2 [YFL022C] and FRS1 [YLR060W]
   Evidence: PMID 3049607

14. prolyl-tRNA synthetase, EC 6.1.1.15
   ATP + L-proline + tRNA(Pro) => AMP + diphosphate + Pro-tRNA(Pro)  (cytoplasm)
   Genes: YHR020W
   Note: model.S(601,719) curated (PR #222)

15. seryl-tRNA synthetase, EC 6.1.1.11
   ATP + L-serine + tRNA(Ser) => AMP + diphosphate + Ser-tRNA(Ser)  (cytoplasm)
   Genes: SES1 [YDR023W] or DIA4 [YHR011W]
   Evidence: PMID 3031581

16. threonyl-tRNA synthetase, EC 6.1.1.3
   ATP + L-threonine + tRNA(Thr) => AMP + diphosphate + Thr-tRNA(Thr)  (cytoplasm)
   Genes: THS1 [YIL078W]
   Evidence: PMID 2995918

17. tryptophanyl-tRNA synthetase, EC 6.1.1.2
   ATP + L-tryptophan + tRNA(Trp) => AMP + diphosphate + Trp-tRNA(Trp)  (cytoplasm)
   Genes: WRS1 [YOL097C]
   Evidence: PMID 9046085

18. valyl-tRNA synthetase, EC 6.1.1.9
   ATP + L-valine + tRNA(Val) => AMP + diphosphate + Val-tRNA(Val)  (cytoplasm)
   Genes: VAS1 [YGR094W]
   Evidence: PMID 3294828

19. valyl-tRNA synthetase, EC 6.1.1.9
   ATP + L-valine + tRNA(Val) => AMP + diphosphate + Val-tRNA(Val)  (mitochondrion)
   Genes: VAS1 [YGR094W]
   Evidence: PMID 3294828

20. Glutamyl-tRNA(Gln) amidotransferase subunit B, mitochondrial (Glu-AdT subunit B) (EC 6.3.5.-) (Cytochrome c oxidase assembly factor PET112)
   ATP + H2O + L-glutamyl-tRNA(Gln) + L-glutamine => ADP + H+ + L-glutamate + phosphate + Gln-tRNA(Gln)  (mitochondrion)
   Genes: PET112 [YBL080C]
   Note: added after new annotation (PR #142) | model.S(606,3523) curated (PR #222)

21. D-aminoacyl-tRNA deacylase (DTD) (EC 3.1.1.96) (D-tyrosyl-tRNA(Tyr) deacylase) (Gly-tRNA(Ala) deacylase) (EC 3.1.1.-)
   H2O + Glycyl-tRNA(Ala) <=> H+ + L-glycine + tRNA(Ala)  (cytoplasm)
   Genes: DTD1 [YDL219W]
   Note: added after new annotation (PR #142) | model.S(601,3584) curated (PR #222)

22. glycyl-tRNA synthetase, EC 6.1.1.14
   ATP + L-glycine + tRNA(Gly) => AMP + diphosphate + Gly-tRNA(Gly)  (cytoplasm)
   Genes: GRS1 [YBR121C] or GRS2 [YPR081C]
   Evidence: PMID 10874035

23. alanyl-tRNA synthetase, EC 6.1.1.7
   ATP + L-alanine + tRNA(Ala) => Ala-tRNA(Ala) + AMP + diphosphate  (cytoplasm)
   Genes: ALA1 [YOR335C]
   Evidence: PMID 7761427

24. D-aminoacyl-tRNA deacylase (DTD) (EC 3.1.1.96) (D-tyrosyl-tRNA(Tyr) deacylase) (Gly-tRNA(Ala) deacylase) (EC 3.1.1.-)
   H2O + D-tyrosyl-tRNA(Tyr) <=> H+ + tRNA(Tyr) + D-tyrosine  (cytoplasm)
   Genes: DTD1 [YDL219W]
   Note: added after new annotation (PR #142)

25. tyrosyl-tRNA synthetase, EC 6.1.1.1
   ATP + L-tyrosine + tRNA(Tyr) => AMP + diphosphate + Tyr-tRNA(Tyr)  (cytoplasm)
   Genes: TYS1 [YGR185C]
   Evidence: PMID 8509419

Genes: ALA1, YDR341C, DED81, DPS1, CRS1, GLN4, GUS1, GRS1, GRS2, HTS1, ILS1, CDC60, KRS1, MES1, FRS2, FRS1, YHR020W, SES1, DIA4, THS1, WRS1, TYS1, VAS1, PET112, DTD1

Subsystem: tRNA metabolism